JX_bin_13_pep (JianfengLiu1/Biohydrogen_GEMs_iMeta): Membrane Lipid Metabolism
Organism: an organism or community that the file does not name
16 reactions and 4 genes.
The model file names no subsystems; reactions are grouped by the subsystem or pathway that their identifiers have in BiGG, VMH, KEGG or MetaCyc, so a group may be only a fragment of its pathway.

1. Acetyl-CoA C-acyltransferase (hexanoyl-CoA) (r) (ACACT3r), EC 2.3.1.9
   Acetyl-CoA + Hexanoyl-CoA (n-C6:0CoA) <-> 3-Oxooctanoyl-CoA + Coenzyme A  (cytosol)

2. Acetyl-CoA C-acyltransferase (octanoyl-CoA) (r) (ACACT4r), EC 2.3.1.16, 2.3.1.9
   Acetyl-CoA + Octanoyl-CoA (n-C8:0CoA) <-> 3-Oxodecanoyl-CoA + Coenzyme A  (cytosol)

3. 3-hydroxyacyl-CoA dehydrogenase (3-oxodecanoyl-CoA) (HACD4), EC 1.1.1.211, 1.1.1.35
   3-Oxodecanoyl-CoA + H+ + Nicotinamide adenine dinucleotide - reduced <-> (S)-3-Hydroxydecanoyl-CoA + Nicotinamide adenine dinucleotide  (cytosol)

4. 3-hydroxyacyl-CoA dehydratase (3-hydroxydecanoyl-CoA) (ECOAH4), EC 4.2.1.17, 4.2.1.74
   (S)-3-Hydroxydecanoyl-CoA <-> Trans-Dec-2-enoyl-CoA + H2O  (cytosol)

5. Acetyl-CoA C-acyltransferase (decanoyl-CoA) (r) (ACACT5r), EC 2.3.1.9
   Acetyl-CoA + Decanoyl-CoA (n-C10:0CoA) <-> 3-Oxododecanoyl-CoA + Coenzyme A  (cytosol)

6. 3-hydroxyacyl-CoA dehydrogenase (3-oxododecanoyl-CoA) (HACD5), EC 1.1.1.211, 1.1.1.35
   3-Oxododecanoyl-CoA + H+ + Nicotinamide adenine dinucleotide - reduced <-> (S)-3-Hydroxydodecanoyl-CoA + Nicotinamide adenine dinucleotide  (cytosol)

7. 3-hydroxyacyl-CoA dehydratase (3-hydroxydodecanoyl-CoA) (ECOAH5), EC 4.2.1.17, 4.2.1.74
   (S)-3-Hydroxydodecanoyl-CoA <-> Trans-Dodec-2-enoyl-CoA + H2O  (cytosol)

8. Acyl-CoA dehydrogenase (dodecanoyl-CoA) (ACOAD5f), EC 1.3.3.6, 1.3.8.7, 1.3.8.8, 1.3.99.-, 1.3.99.3
   Dodecanoyl-CoA (n-C12:0CoA) + Flavin adenine dinucleotide oxidized <-> Trans-Dodec-2-enoyl-CoA + Flavin adenine dinucleotide reduced  (cytosol)

9. Acetyl-CoA C-acyltransferase (dodecanoyl-CoA) (r) (ACACT6r), EC 2.3.1.16, 2.3.1.9
   Acetyl-CoA + Dodecanoyl-CoA (n-C12:0CoA) <-> 3-Oxotetradecanoyl-CoA + Coenzyme A  (cytosol)

10. Acetyl-CoA carboxylase (ACCOAC), EC 6.4.1.2
   Acetyl-CoA + ATP + Bicarbonate -> ADP + H+ + Malonyl CoA + Phosphate  (cytosol)
   Genes: JX_bin_13_GM000342 or (JX_bin_13_GM000341 and JX_bin_13_GM000342) or (JX_bin_13_GM000341 and JX_bin_13_GM000342 and JX_bin_13_GM000885)

11. Malonyl-CoA-ACP transacylase (MCOATA), EC 2.3.1.-, 2.3.1.0, 2.3.1.39, 2.3.1.85, 2.3.1.86
   Acyl carrier protein + Malonyl CoA <-> Coenzyme A + Malonyl-[acyl-carrier protein]  (cytosol)
   Genes: JX_bin_13_GM000347

12. Acyl-CoA dehydrogenase (octanoyl-CoA) (ACOAD3f), EC 1.3.3.6, 1.3.8.7, 1.3.8.8, 1.3.99.-, 1.3.99.3
   Flavin adenine dinucleotide oxidized + Octanoyl-CoA (n-C8:0CoA) <-> Flavin adenine dinucleotide reduced + Trans-Oct-2-enoyl-CoA  (cytosol)

13. Acyl-CoA dehydrogenase (tetradecanoyl-CoA) (ACOAD6f), EC 1.3.3.6, 1.3.8.7, 1.3.8.8, 1.3.8.9, 1.3.99.-, 1.3.99.3
   Flavin adenine dinucleotide oxidized + Tetradecanoyl-CoA (n-C14:0CoA) <-> Flavin adenine dinucleotide reduced + Trans-Tetradec-2-enoyl-CoA  (cytosol)

14. 3-cis-2-trans-enoyl-CoA isomerase (CTECOAI6), EC 5.3.3.8
   Tetradecenoyl-CoA (n-C14:1CoA) <-> Trans-Tetradec-2-enoyl-CoA  (cytosol)

15. Acyl-CoA dehydrogenase (hexadecanoyl-CoA) (ACOAD7f), EC 1.3.3.6, 1.3.8.7, 1.3.8.8, 1.3.8.9, 1.3.99.-, 1.3.99.3
   Flavin adenine dinucleotide oxidized + Palmitoyl-CoA (n-C16:0CoA) <-> Flavin adenine dinucleotide reduced + Trans-Hexadec-2-enoyl-CoA  (cytosol)

16. 3-cis-2-trans-enoyl-CoA isomerase (CTECOAI7), EC 5.3.3.8
   Hexadecenoyl-CoA (n-C16:1CoA) <-> Trans-Hexadec-2-enoyl-CoA  (cytosol)